A KEGG organism pathway
Organism: Pseudomonas aeruginosa LES431 (Prokaryotes > Bacteria > other Gammaproteobacteria > Pseudomonas)
The steps and any description are KEGG's general ones. This genome's genes are matched to them by orthology.

## Reaction sequence 1
1. L-Leucine <=> 4-Methyl-2-oxopentanoate. L-Leucine + 2-Oxoglutarate <=> 4-Methyl-2-oxopentanoate + L-Glutamate (R01090, EC 2.6.1.42). Catalysed by branched-chain amino acid aminotransferase: T223_27645.
2. 4-Methyl-2-oxopentanoate + Enzyme N6-(lipoyl)lysine => [Dihydrolipoyllysine-residue (2-methylpropanoyl)transferase] S-(3-methylbutanoyl)dihydrolipoyllysine. 4-Methyl-2-oxopentanoate + Thiamin diphosphate <=> 3-Methyl-1-hydroxybutyl-ThPP + CO2 (R07601, EC 1.2.4.4). Catalysed by 2-oxoisovalerate dehydrogenase E1 component subunit alpha: T223_08215, T223_15615; 2-oxoisovalerate dehydrogenase E1 component subunit beta: T223_08220, T223_15610. Then: 3-Methyl-1-hydroxybutyl-ThPP + Enzyme N6-(lipoyl)lysine <=> [Dihydrolipoyllysine-residue (2-methylpropanoyl)transferase] S-(3-methylbutanoyl)dihydrolipoyllysine + Thiamin diphosphate (R07602, EC 1.2.4.4). Catalysed by 2-oxoisovalerate dehydrogenase E1 component subunit alpha: T223_08215, T223_15615; 2-oxoisovalerate dehydrogenase E1 component subunit beta: T223_08220, T223_15610.
3. [Dihydrolipoyllysine-residue (2-methylpropanoyl)transferase] S-(3-methylbutanoyl)dihydrolipoyllysine => 3-Methylbutanoyl-CoA + Enzyme N6-(dihydrolipoyl)lysine. 3-Methylbutanoyl-CoA + Enzyme N6-(dihydrolipoyl)lysine <=> CoA + [Dihydrolipoyllysine-residue (2-methylpropanoyl)transferase] S-(3-methylbutanoyl)dihydrolipoyllysine (R04097, EC 2.3.1.168). Catalysed by 2-oxoisovalerate dehydrogenase E2 component (dihydrolipoyl transacylase): T223_08225, T223_15605.
4. Enzyme N6-(dihydrolipoyl)lysine => Enzyme N6-(lipoyl)lysine. Enzyme N6-(dihydrolipoyl)lysine + NAD+ <=> Enzyme N6-(lipoyl)lysine + NADH + H+ (R07618, EC 1.8.1.4). Catalysed by dihydrolipoyl dehydrogenase: T223_13385, T223_15600, T223_19135, T223_26700.
5. From the product of step 3: 3-Methylbutanoyl-CoA => 3-Methylcrotonyl-CoA. 3-Methylbutanoyl-CoA + FAD <=> 3-Methylcrotonyl-CoA + FADH2 (R04095, EC 1.3.8.4, 1.3.8.7). Catalysed by acyl-CoA dehydrogenase: T223_14085, T223_15840, T223_19410, T223_22680, T223_27465, T223_27545; isovaleryl-CoA dehydrogenase: T223_16895.
6. 3-Methylcrotonyl-CoA => 3-Methylglutaconyl-CoA. ATP + 3-Methylcrotonyl-CoA + HCO3- <=> ADP + Orthophosphate + 3-Methylglutaconyl-CoA (R04138, EC 6.4.1.4). Catalysed by 3-methylcrotonyl-CoA carboxylase alpha subunit: T223_16910; 3-methylcrotonyl-CoA carboxylase beta subunit: T223_16900.
7. 3-Methylglutaconyl-CoA <=> (S)-3-Hydroxy-3-methylglutaryl-CoA. (S)-3-Hydroxy-3-methylglutaryl-CoA <=> 3-Methylglutaconyl-CoA + H2O (R02085, EC 4.2.1.18). Catalysed by methylglutaconyl-CoA hydratase: T223_16905.
8. (S)-3-Hydroxy-3-methylglutaryl-CoA => Acetoacetate. (S)-3-Hydroxy-3-methylglutaryl-CoA <=> Acetyl-CoA + Acetoacetate (R01360, EC 4.1.3.4). Catalysed by hydroxymethylglutaryl-CoA lyase: T223_16915.

## Further reactions
  L-Leucine <=> 4-Methyl-2-oxopentanoate. L-Leucine + H2O + NAD+ <=> 4-Methyl-2-oxopentanoate + Ammonia + NADH + H+ (R01088, EC 1.4.1.9). Catalysed by leucine dehydrogenase: T223_08210.
  3-Methyl-2-oxobutanoic acid + Thiamin diphosphate => 2-Methyl-1-hydroxypropyl-ThPP. 3-Methyl-2-oxobutanoic acid + Thiamin diphosphate <=> 2-Methyl-1-hydroxypropyl-ThPP + CO2 (R07599, EC 1.2.4.4). Catalysed by 2-oxoisovalerate dehydrogenase E1 component subunit alpha: T223_08215, T223_15615; 2-oxoisovalerate dehydrogenase E1 component subunit beta: T223_08220, T223_15610.
  2-Methyl-1-hydroxypropyl-ThPP + Enzyme N6-(lipoyl)lysine <=> [Dihydrolipoyllysine-residue (2-methylpropanoyl)transferase] S-(2-methylpropanoyl)dihydrolipoyllysine + Thiamin diphosphate (R07600, EC 1.2.4.4). Catalysed by 2-oxoisovalerate dehydrogenase E1 component subunit alpha: T223_08215, T223_15615; 2-oxoisovalerate dehydrogenase E1 component subunit beta: T223_08220, T223_15610.
  (S)-3-Methyl-2-oxopentanoic acid + Thiamin diphosphate => 2-Methyl-1-hydroxybutyl-ThPP. (S)-3-Methyl-2-oxopentanoic acid + Thiamin diphosphate <=> 2-Methyl-1-hydroxybutyl-ThPP + CO2 (R07603, EC 1.2.4.4). Catalysed by 2-oxoisovalerate dehydrogenase E1 component subunit alpha: T223_08215, T223_15615; 2-oxoisovalerate dehydrogenase E1 component subunit beta: T223_08220, T223_15610.
  Enzyme N6-(lipoyl)lysine + 2-Methyl-1-hydroxybutyl-ThPP => [Dihydrolipoyllysine-residue (2-methylpropanoyl)transferase] S-(2-methylbutanoyl)dihydrolipoyllysine + Thiamin diphosphate. 2-Methyl-1-hydroxybutyl-ThPP + Enzyme N6-(lipoyl)lysine <=> [Dihydrolipoyllysine-residue (2-methylpropanoyl)transferase] S-(2-methylbutanoyl)dihydrolipoyllysine + Thiamin diphosphate (R07604, EC 1.2.4.4). Catalysed by 2-oxoisovalerate dehydrogenase E1 component subunit alpha: T223_08215, T223_15615; 2-oxoisovalerate dehydrogenase E1 component subunit beta: T223_08220, T223_15610.
  [Dihydrolipoyllysine-residue (2-methylpropanoyl)transferase] S-(2-methylbutanoyl)dihydrolipoyllysine => (S)-2-Methylbutanoyl-CoA + Enzyme N6-(dihydrolipoyl)lysine. (S)-2-Methylbutanoyl-CoA + Enzyme N6-(dihydrolipoyl)lysine <=> CoA + [Dihydrolipoyllysine-residue (2-methylpropanoyl)transferase] S-(2-methylbutanoyl)dihydrolipoyllysine (R03174, EC 2.3.1.168). Catalysed by 2-oxoisovalerate dehydrogenase E2 component (dihydrolipoyl transacylase): T223_08225, T223_15605.
  (S)-2-Methylbutanoyl-CoA => 2-Methylbut-2-enoyl-CoA. (S)-2-Methylbutanoyl-CoA + Acceptor <=> 2-Methylbut-2-enoyl-CoA + Reduced acceptor (R03172, EC 1.3.8.1, 1.3.8.7). Catalysed by butyryl-CoA dehydrogenase: T223_14075; acyl-CoA dehydrogenase: T223_14085, T223_15840, T223_19410, T223_22680, T223_27465, T223_27545.
  2-Methylbut-2-enoyl-CoA => (2S,3S)-3-Hydroxy-2-methylbutanoyl-CoA. (2S,3S)-3-Hydroxy-2-methylbutanoyl-CoA <=> 2-Methylbut-2-enoyl-CoA + H2O (R04204, EC 4.2.1.17). Catalysed by enoyl-CoA hydratase: T223_07170, T223_18930; 3-hydroxyacyl-CoA dehydrogenase / enoyl-CoA hydratase / 3-hydroxybutyryl-CoA epimerase: T223_18370; 3-hydroxyacyl-CoA dehydrogenase / enoyl-CoA hydratase / 3-hydroxybutyryl-CoA epimerase / enoyl-CoA isomerase: fadB (T223_10335).
  (2S,3S)-3-Hydroxy-2-methylbutanoyl-CoA <=> 2-Methylacetoacetyl-CoA. (2S,3S)-3-Hydroxy-2-methylbutanoyl-CoA + NAD+ <=> 2-Methylacetoacetyl-CoA + NADH + H+ (R04203, EC 1.1.1.35). Catalysed by 3-hydroxyacyl-CoA dehydrogenase / enoyl-CoA hydratase / 3-hydroxybutyryl-CoA epimerase: T223_18370; 3-hydroxyacyl-CoA dehydrogenase / enoyl-CoA hydratase / 3-hydroxybutyryl-CoA epimerase / enoyl-CoA isomerase: fadB.
  2-Methylacetoacetyl-CoA => Propanoyl-CoA + Acetyl-CoA. Propanoyl-CoA + Acetyl-CoA <=> CoA + 2-Methylacetoacetyl-CoA (R00927, EC 2.3.1.16). Catalysed by acetyl-CoA acyltransferase: T223_08030, fadA (T223_10340), T223_10715.
  Acetyl-CoA <=> Acetoacetyl-CoA. 2 Acetyl-CoA <=> CoA + Acetoacetyl-CoA (R00238, EC 2.3.1.16, 2.3.1.9). Catalysed by acetyl-CoA C-acetyltransferase: T223_05155, T223_14070, T223_16965, T223_18375, T223_26465; acetyl-CoA acyltransferase: T223_08030, fadA, T223_10715.
  [Dihydrolipoyllysine-residue (2-methylpropanoyl)transferase] S-(2-methylpropanoyl)dihydrolipoyllysine => 2-Methylpropanoyl-CoA + Enzyme N6-(dihydrolipoyl)lysine. 2-Methylpropanoyl-CoA + Enzyme N6-(dihydrolipoyl)lysine <=> CoA + [Dihydrolipoyllysine-residue (2-methylpropanoyl)transferase] S-(2-methylpropanoyl)dihydrolipoyllysine (R02662, EC 2.3.1.168). Catalysed by 2-oxoisovalerate dehydrogenase E2 component (dihydrolipoyl transacylase): T223_08225, T223_15605.
  2-Methylpropanoyl-CoA => 2-Methylprop-2-enoyl-CoA. 2-Methylpropanoyl-CoA + Acceptor <=> 2-Methylprop-2-enoyl-CoA + Reduced acceptor (R02661, EC 1.3.8.1, 1.3.8.7). Catalysed by butyryl-CoA dehydrogenase: T223_14075; acyl-CoA dehydrogenase: T223_14085, T223_15840, T223_19410, T223_22680, T223_27465, T223_27545.
  2-Methylprop-2-enoyl-CoA => (S)-3-Hydroxyisobutyryl-CoA. 2-Methylprop-2-enoyl-CoA + H2O <=> (S)-3-Hydroxyisobutyryl-CoA (R04224, EC 4.2.1.17). Catalysed by enoyl-CoA hydratase: T223_07170, T223_18930; 3-hydroxyacyl-CoA dehydrogenase / enoyl-CoA hydratase / 3-hydroxybutyryl-CoA epimerase: T223_18370; 3-hydroxyacyl-CoA dehydrogenase / enoyl-CoA hydratase / 3-hydroxybutyryl-CoA epimerase / enoyl-CoA isomerase: fadB.
  (S)-3-Hydroxyisobutyrate <=> (S)-Methylmalonate semialdehyde. (S)-3-Hydroxyisobutyrate + NAD+ <=> (S)-Methylmalonate semialdehyde + NADH + H+ (R05066, EC 1.1.1.31). Catalysed by 3-hydroxyisobutyrate dehydrogenase: T223_07285.
  (S)-Methylmalonate semialdehyde => Methylmalonate. (S)-Methylmalonate semialdehyde + NAD+ + H2O <=> Methylmalonate + NADH + H+ (R03869, EC 1.2.1.3). Catalysed by aldehyde dehydrogenase (NAD+): T223_27055.
  3-Methylcrotonyl-CoA <=> 3-Hydroxyisovaleryl-CoA. 3-Hydroxyisovaleryl-CoA <=> 3-Methylcrotonyl-CoA + H2O (R04137, EC 4.2.1.17). Catalysed by enoyl-CoA hydratase: T223_07170, T223_18930; 3-hydroxyacyl-CoA dehydrogenase / enoyl-CoA hydratase / 3-hydroxybutyryl-CoA epimerase: T223_18370; 3-hydroxyacyl-CoA dehydrogenase / enoyl-CoA hydratase / 3-hydroxybutyryl-CoA epimerase / enoyl-CoA isomerase: fadB.
  Acetoacetate <=> Acetoacetyl-CoA. Succinyl-CoA + Acetoacetate <=> Succinate + Acetoacetyl-CoA (R00410, EC 2.8.3.5). Catalysed by 3-oxoacid CoA-transferase subunit A: T223_16975; 3-oxoacid CoA-transferase subunit B: T223_16970.
  Acetoacetate => Acetoacetyl-CoA. ATP + Acetoacetate + CoA <=> AMP + Diphosphate + Acetoacetyl-CoA (R01357, EC 6.2.1.16). Catalysed by acetoacetyl-CoA synthetase: T223_16985.
  L-Valine <=> 3-Methyl-2-oxobutanoic acid. L-Valine + 2-Oxoglutarate <=> 3-Methyl-2-oxobutanoic acid + L-Glutamate (R01214, EC 2.6.1.42). Catalysed by branched-chain amino acid aminotransferase: T223_27645.
  L-Valine <=> 3-Methyl-2-oxobutanoic acid. L-Valine + H2O + NAD+ <=> 3-Methyl-2-oxobutanoic acid + Ammonia + NADH + H+ (R01434, EC 1.4.1.9). Catalysed by leucine dehydrogenase: T223_08210.
  2-Methyl-3-oxopropanoate => Propanoyl-CoA. 2-Methyl-3-oxopropanoate + CoA + NAD+ <=> Propanoyl-CoA + CO2 + NADH + H+ (R00922, EC 1.2.1.27). Catalysed by malonate-semialdehyde dehydrogenase (acetylating) / methylmalonate-semialdehyde dehydrogenase: T223_00670, T223_07280, T223_23450.
  L-Isoleucine <=> (S)-3-Methyl-2-oxopentanoic acid. L-Isoleucine + 2-Oxoglutarate <=> (S)-3-Methyl-2-oxopentanoic acid + L-Glutamate (R02199, EC 2.6.1.42). Catalysed by branched-chain amino acid aminotransferase: T223_27645.
  L-3-Aminoisobutanoate <=> (S)-Methylmalonate semialdehyde. L-Alanine + (S)-Methylmalonate semialdehyde <=> Pyruvate + L-3-Aminoisobutanoate (R04187, EC 2.6.1.18). Catalysed by beta-alanine--pyruvate transaminase: T223_00680, T223_29180.

Name of this pathway: Valine, leucine and isoleucine degradation - Pseudomonas aeruginosa LES431
KEGG pathway pael00280
Class: Metabolism > Amino acid metabolism

## Modules complete in this genome
  Leucine degradation, leucine => acetoacetate + acetyl-CoA (M00036)
